Glycine, serine, alanine, and threonine metabolism in Escherichia coli PA45
Subsystem of AGORA2 Escherichia coli PA45, a genome-scale metabolic model of Escherichia coli PA45, version 2.01. It holds 20 reactions and 23 genes.

1. aspartate kinase, irreversible (ASPKi)
   L-aspartate + ATP → 4-Phospho-L-aspartate + ADP  (cytosol)
   Genes: 1005511.3.142.peg or 1005511.3.5050.peg or 1005511.3.5134.peg

2. aspartate-semialdehyde dehydrogenase (ASAD), EC 1.2.1.11
   L-Aspartate 4-semialdehyde + NADP+ + phosphate ⇌ 4-Phospho-L-aspartate + H+ + NADPH  (cytosol)
   Genes: 1005511.3.4419_2.peg
   MetaNetX MNXR832

3. choline dehydrogenase (CHOLD), EC 1.1.1.-, 1.1.1.1
   Choline + NAD+ → betaine aldehyde + H+ + NADH  (cytosol)
   Genes: BD57_RS23155
   Rhea 33054; KEGG R08557; MetaNetX MNXR96697

4. betaine-aldehyde dehydrogenase (BETALDHx), EC 1.2.1.8
   betaine aldehyde + H2O + NAD+ → glycine betaine + 2 H+ + NADH  (cytosol)
   Genes: BD57_RS23150
   Rhea 15308; KEGG R02565; MetaNetX MNXR96237

5. betaine-aldehyde dehydrogenase (BETALDHy), EC 1.2.1.8
   betaine aldehyde + H2O + NADP+ → glycine betaine + 2 H+ + NADPH  (cytosol)
   Genes: BD57_RS23150
   Rhea 30070; KEGG R02566; MetaNetX MNXR96238

6. homoserine dehydrogenase (NADH) (HSDx), EC 1.1.1.3
   L-homoserine + NAD+ ⇌ L-Aspartate 4-semialdehyde + H+ + NADH  (cytosol)
   Genes: 1005511.3.142_1.peg or 1005511.3.5050_1.peg
   MetaNetX MNXR3044

7. homoserine dehydrogenase (NADPH) (HSDy), EC 1.1.1.3
   L-homoserine + NADP+ ⇌ L-Aspartate 4-semialdehyde + H+ + NADPH  (cytosol)
   Genes: 1005511.3.142.peg or 1005511.3.5050.peg
   MetaNetX MNXR3045

8. homoserine kinase (HSK), EC 2.7.1.39
   ATP + L-homoserine → ADP + H+ + O-phosphonato-L-homoserine(2-)  (cytosol)
   Genes: 1005511.3.143_6.peg
   Rhea 13988; KEGG R01771; MetaNetX MNXR100737

9. Threonine Synthase (THRS), EC 4.2.3.1
   H2O + O-phosphonato-L-homoserine(2-) → phosphate + L-threonine  (cytosol)
   Genes: 1005511.3.144.peg
   KEGG R01466; MetaNetX MNXR104846

10. Threonine aldolase (THRAi)
   L-threonine → Acetaldehyde + Glycine  (cytosol)
   Genes: 1005511.3.1135.peg

11. glycine-cleavage complex (GCCa), EC 1.4.4.2
   Glycine + H+ + Lipoylprotein → S-Aminomethyldihydrolipoylprotein + CO2  (cytosol)
   Genes: BD57_RS07300
   MetaNetX MNXR55549

12. glycine cleavage complex (GCCb), EC 2.1.2.10
   S-Aminomethyldihydrolipoylprotein + 5,6,7,8-Tetrahydrofolate → Dihydrolipolprotein + 5,10-Methylenetetrahydrofolate + Ammonium  (cytosol)
   Genes: BD57_RS07290 and BD57_RS07295
   MetaNetX MNXR82977

13. glycine-cleavage complex (GCCc), EC 1.8.1.4
   Dihydrolipolprotein + NAD+ → H+ + Lipoylprotein + NADH  (cytosol)
   Genes: BD57_RS24260 or (BD57_RS07295 and BD57_RS07300) or unknown genes and BD57_RS07295)
   MetaNetX MNXR2572

14. Glycine Hydroxymethyltransferase, Reversible (GHMT2r), EC 2.1.2.1
   L-serine + 5,6,7,8-Tetrahydrofolate ⇌ Glycine + H2O + 5,10-Methylenetetrahydrofolate  (cytosol)
   Genes: 1005511.3.3519.peg
   Rhea 15484; KEGG R00945; MetaNetX MNXR100142

15. glycine C-acetyltransferase (GLYAT), EC 2.3.1.29
   Acetyl-CoA + Glycine ⇌ L-2-amino-3-oxobutanoic acid + CoA  (cytosol)
   Genes: 1005511.3.4661_4.peg
   MetaNetX MNXR69171

16. L-threonine dehydrogenase (THRD), EC 1.1.1.103
   NAD+ + L-threonine → L-2-amino-3-oxobutanoic acid + H+ + NADH  (cytosol)
   Genes: 1005511.3.4660.peg
   MetaNetX MNXR69968

17. L-Threonine Deaminase (THRD_L), EC 4.3.1.19
   L-threonine → 2-Oxobutanoate + Ammonium  (cytosol)
   Genes: 1005511.3.4122_2.peg or 1005511.3.4870_3.peg
   KEGG R00996; MetaNetX MNXR104714

18. Phosphoserine Transaminase (PSERT), EC 2.6.1.52
   3-phosphonatooxypyruvate(3-) + L-glutamate → 2-Oxoglutarate + O-Phospho-L-serine  (cytosol)
   Genes: 1005511.3.1172_2.peg
   Rhea 14332; KEGG R04173; MetaNetX MNXR103225

19. Phosphoserine Phosphatase (L-Serine) (PSP_L), EC 3.1.3.3
   H2O + O-Phospho-L-serine → phosphate + L-serine  (cytosol)
   Genes: 1005511.3.125_4.peg
   Rhea 21211; KEGG R00582; MetaNetX MNXR103260

20. d_Serine deaminase (SERD_D), EC 4.3.1.18
   D-serine → Ammonium + Pyruvate  (cytosol)
   Genes: BD57_RS09845
   MetaNetX MNXR84189